One subsystem of 536232.3 (emmamglass/PATHGENN), a genome-scale metabolic model of Clostridium botulinum A2 str. Kyoto: 17 reactions and 22 genes.
The model file names no subsystems; reactions are grouped by the subsystem or pathway that their identifiers have in BiGG, VMH, KEGG or MetaCyc, so a group may be only a fragment of its pathway.
The model names genes by KEGG entries, such as cby:CLM_2096. These are probably homologs, not this organism's own genes.

1. Rxnbwi-19.X, EC 2.7.1.23
   ATP + NAD ⇌ NADP + ADP + H+  (cytosol)
   Genes: cby:CLM_2096 or reh:H16_B0143

2. L-Aspartate Oxidase, EC 1.4.3.16
   O2 + L-Aspartate → H2O2 + Iminoaspartate  (cytosol)
   Genes: cby:CLM_1611 or lmoi:VV02_19725

3. Quinolinate Synthase, EC 2.5.1.72
   Iminoaspartate + Glycerone-phosphate → Quinolinate + 2 H2O + Phosphate + H+  (cytosol)
   Genes: cby:CLM_1612

4. NAD diphosphatase, EC 3.6.1.22, 3.6.1.9
   H2O + NAD → AMP + 2 H+ + Nicotinamide ribonucleotide  (cytosol)
   Genes: bhu:bhn_I2652 or cby:CLM_0043

5. Atp:Nicotinamide-Nucleotide Adenylyltransferase, Nucleus, EC 2.7.7.1, 2.7.7.18
   Nicotinamide ribonucleotide + ATP ⇌ NAD + PPi  (cytosol)
   Genes: spoa:EQM13_11665 or clt:CM240_1495 or cby:CLM_3379 or smf:Smon_0517

6. Nicotinamide-D-ribonucleotide amidohydrolase, EC 3.5.1.42
   H2O + Nicotinamide ribonucleotide ⇌ NH3 + Nicotinate ribonucleotide  (cytosol)
   Genes: cby:CLM_0261

7. Atp:Nicotinamide-Nucleotide Adenylyltransferase, Nucleus, EC 2.7.7.1, 2.7.7.18
   Nicotinate ribonucleotide + ATP → Deamido-NAD + PPi  (cytosol)
   Genes: spoa:EQM13_11665 or clt:CM240_1495 or cby:CLM_3379 or smf:Smon_0517

8. Nad(+) Synthase (Glutamine-Hydrolysing), EC 6.3.5.1
   H2O + ATP + L-Glutamine + Deamido-NAD → NAD + PPi + AMP + L-Glutamate + 2 H+  (cytosol)
   Genes: cby:CLM_0639

9. Deamino-NAD+ nucleotidohydrolase, EC 3.6.1.22, 3.6.1.9
   H2O + Deamido-NAD ⇌ AMP + 2 H+ + Nicotinate ribonucleotide  (cytosol)
   Genes: bhu:bhn_I2652 or cby:CLM_0043

10. Nicotinate Phosphoribosyltransferase, EC 2.4.2.11
   PPi + Nicotinate ribonucleotide ⇌ Niacin + PRPP  (cytosol)
   Genes: cby:CLM_1587 or aaxa:NCTC10138_01451

11. Nicotinamidase, EC 3.5.1.19, 3.5.1.4
   H2O + Nicotinamide ⇌ NH3 + Niacin  (cytosol)
   Genes: cby:CLM_1290

12. Nicotinate D-ribonucleoside:orthophosphate ribosyltransferase, EC 2.4.2.1
   Nicotinate D-ribonucleoside + Phosphate ⇌ H+ + Niacin + Ribose 1-phosphate  (cytosol)
   Genes: cby:CLM_2025

13. N-Ribosylnicotinamide:orthophosphate ribosyltransferase, EC 2.4.2.1
   Phosphate + N-Ribosylnicotinamide ⇌ H+ + Nicotinamide + Ribose 1-phosphate  (cytosol)
   Genes: cby:CLM_2025

14. Nicotinate D-ribonucleotide phosphohydrolase, EC 3.1.3.5
   H2O + Nicotinate ribonucleotide → Nicotinate D-ribonucleoside + Phosphate  (cytosol)
   Genes: pib:BBD41_29180 or cby:CLM_0283 or tco:Theco_3574 or acel:acsn021_34180

15. Nicotinamide ribonucleotide phosphohydrolase, EC 3.1.3.5
   H2O + Nicotinamide ribonucleotide ⇌ N-Ribosylnicotinamide + Phosphate  (cytosol)
   Genes: pib:BBD41_29180 or cby:CLM_0283 or tco:Theco_3574 or acel:acsn021_34180

16. N-ribosylnicotinamide ribohydrolase, EC 3.2.2.-, 3.2.2.1
   H2O + N-Ribosylnicotinamide → Nicotinamide + beta-D-Ribofuranose + H+  (cytosol)
   Genes: cby:CLM_2984

17. ATP:N-ribosylnicotinamide 5'-phosphotransferase, EC 2.7.1.22
   ATP + N-Ribosylnicotinamide ⇌ ADP + H+ + Nicotinamide ribonucleotide  (cytosol)
   Genes: smf:Smon_0517

Subsystem: Nicotinate and nicotinamide metabolism